One subsystem of AGORA2 Escherichia coli APEC O78, a genome-scale metabolic model of Escherichia coli APEC O78, version 2.01: 6 reactions and 2 genes.

reaction | equation | compartment | EC | gene rule | PMID
7-alpha-hydroxysteroid dehydrogenase | Cholate + NAD+ ⇌ 3alpha,12alpha-Dihydroxy-7-oxo-5beta-cholanate + H+ + NADH | cytosol | - | - | -
7-alpha hydroxysteroid dehydrogenase, NAD+ dependent, cholate specific, periplasmatic | Cholate [periplasm] + NAD+ [cytosol] ⇌ 3alpha,12alpha-Dihydroxy-7-oxo-5beta-cholanate [periplasm] + H+ [cytosol] + NADH [cytosol] | several | - | - | -
7-alpha hydroxysteroid dehydrogenase, NAD+ dependent, chenodeoxycholate specific, periplasmatic | chenodeoxycholate [periplasm] + NAD+ [cytosol] ⇌ 7-Dehydrochenodeoxycholate [periplasm] + H+ [cytosol] + NADH [cytosol] | several | - | - | -
Glycodeoxycholate hydrolysis by bile salt hydrolase (EC 3.5.1.24), periplasmatic | Glycodeoxycholic Acid + H2O → deoxycholic acid + Glycine + H+ | periplasm | - | - | -
rxn03289 | 3alpha,7alpha,12alpha,24-Tetrahydroxy-5beta-cholestanoyl-CoA + NAD+ ⇌ 3alpha,7alpha,12alpha-trihydroxy-24-oxo-5beta-cholestan-26-oyl-CoA(4-) + H+ + NADH | cytosol | - | APECO78_RS23975 or APECO78_RS16150 | -
Taurodeoxycholate hydrolysis by bile salt hydrolase (EC 3.5.1.24), periplasmatic | H2O + Taurodeoxycholic acid → deoxycholic acid + Taurine | periplasm | - | - | -

Genes: APECO78_RS23975, APECO78_RS16150

Subsystem: Bile acid metabolism